Mycolic acid biosynthesis - Escherichia coli O25b:K100:H4-ST131 EC958 (UPEC)
KEGG pathway ecos00074
Organism: Escherichia coli O25b:K100:H4-ST131 EC958 (UPEC) (Prokaryotes > Bacteria > Enterobacteria > Escherichia)
Projected from a reference pathway through KEGG orthologs, so not all of it need apply to this organism.
Class: Metabolism > Lipid metabolism

[Reactions]
Malonyl-CoA + Acyl-carrier protein => Malonyl-[acyl-carrier protein]. Malonyl-CoA + Acyl-carrier protein <=> CoA + Malonyl-[acyl-carrier protein] (R01626, EC 2.3.1.39). Catalysed by [acyl-carrier-protein] S-malonyltransferase: fabD (EC958_1288).
Apo-[acyl-carrier protein] => Acyl-carrier protein. CoA + Apo-[acyl-carrier protein] <=> Adenosine 3',5'-bisphosphate + Acyl-carrier protein (R01625, EC 2.7.8.7). Catalysed by holo-[acyl-carrier protein] synthase: acpS (EC958_2869); enterobactin synthetase component D / holo-[acyl-carrier protein] synthase: entD (EC958_0701).
